phaeogem Phytophthora infestans: H. pylori 26695 O-antigen biosynthesis
Organism: Phytophthora infestans
3 reactions and 4 genes.

1. beta-N-acetylglucosaminylglycopeptide beta-1,4-galactosyltransferase
   UDP-α-D-galactose + α-D-GlcNAc-(1→2)-[α-D,D-Hep-(1→3)]3-α-D-Glu-(1→3)-[α-D-Glu-(1→6)]3-α-D,D-Hep-(1→3)-β-L-Fuc-(1→3)-α-D-GlcNAc-diphospho-ditrans,octacis-undecaprenol -> β-D-Gal-(1→4)-α-D-GlcNAc-(1→2)-[α-D,D-Hep-(1→3)]3-α-D-Glu-(1→3)-[α-D-Glu-(1→6)]3-α-D,D-Hep-(1→3)-β-L-Fuc-(1→3)-α-D-GlcNAc-diphospho-ditrans,octacis-undecaprenol + H+ + UDP  (cytosol)
   Genes: (PITG_08773T0) or (PITG_09247T0) or (PITG_00160T0) or (PITG_07310T0)

2. beta-N-acetylglucosaminylglycopeptide beta-1,4-galactosyltransferase
   UDP-α-D-galactose + α-D-GlcNAc-(1→2)-β-D-Gal-(1→4)-[α-L-Fuc-(1→3)]-α-D-GlcNAc-(1→2)-[α-D,D-Hep-(1→3)]3-α-D-Glu-(1→3)-[α-D-Glu-(1→6)]3-α-D,D-Hep-(1→3)-β-L-Fuc-(1→3)-α-D-GlcNAc-diphospho-ditrans,octacis-undecaprenol -> β-D-Gal-(1→4)-α-D-GlcNAc-(1→2)-β-D-Gal-(1→4)-[α-L-Fuc-(1→3)]-α-D-GlcNAc-(1→2)-[α-D,D-Hep-(1→3)]3-α-D-Glu-(1→3)-[α-D-Glu-(1→6)]3-α-D,D-Hep-(1→3)-β-L-Fuc-(1→3)-α-D-GlcNAc-diphospho-ditrans,octacis-undecaprenol + H+ + UDP  (cytosol)
   Genes: (PITG_08773T0) or (PITG_09247T0) or (PITG_00160T0) or (PITG_07310T0)

3. beta-N-acetylglucosaminylglycopeptide beta-1,4-galactosyltransferase
   UDP-α-D-galactose + β-D-GlcNAc-(1→3)-{β-D-Gal-(1→4)-[α-L-Fuc-(1→3)]-α-D-GlcNAc-(1→2)}2-[α-D,D-Hep-(1→3)]3-α-D-Glu-(1→3)-[α-D-Glu-(1→6)]3-α-D,D-Hep-(1→3)-β-L-Fuc-(1→3)-α-D-GlcNAc-diphospho-ditrans,octacis-undecaprenol -> β-D-Gal-(1→4)-β-D-GlcNAc-(1→3)-{β-D-Gal-(1→4)-[α-L-Fuc-(1→3)]-α-D-GlcNAc-(1→2)}2-[α-D,D-Hep-(1→3)]3-α-D-Glu-(1→3)-[α-D-Glu-(1→6)]3-α-D,D-Hep-(1→3)-β-L-Fuc-(1→3)-α-D-GlcNAc-diphospho-ditrans,octacis-undecaprenol + H+ + UDP  (cytosol)
   Genes: (PITG_08773T0) or (PITG_09247T0) or (PITG_00160T0) or (PITG_07310T0)

Genes: PITG_08773T0, PITG_09247T0, PITG_00160T0, PITG_07310T0